2702.172 (emmamglass/bacterialvaginosis_interactions): Drug metabolism - other enzymes
Organism: Gardnerella vaginalis
6 reactions and 5 genes.
The model file names no subsystems; reactions are grouped by the subsystem or pathway that their identifiers have in BiGG, VMH, KEGG or MetaCyc, so a group may be only a fragment of its pathway.
Gene identifiers with a prefix, such as psyt:DSAG12_03462, appear to be sequence matches in KEGG and can belong to other species.

- Ribose 1-phosphate + 5-FU => 5-Fluorouridine + Phosphate in the cytosol. 5-fluorouridine:phosphate alpha-D-ribosyltransferase (EC 2.4.2.3), encoded by psyt:DSAG12_03462.
- 6-Methylmercaptopurine + PRPP <=> 6-Methylthioinosine-5'-monophosphate + PPi + H+ in the cytosol. 6-Methylthiopurine 5'-Monophosphate Ribonucleotide:Diphosphate Phospho-D-Ribosyltransferase (EC 2.4.2.8), encoded by gvg:HMPREF0421_20441.
- Mercaptopurine + PRPP <=> 6-Thioinosine 5'-monophosphate + PPi + H+ in the cytosol. 6-Thioinosine 5'-Monophosphate:Diphosphate Phospho-D-Ribosyltransferase (EC 2.4.2.8), encoded by gvg:HMPREF0421_20441.
- 6-Thioinosine 5'-monophosphate + H2O + NAD <=> 6-Thioxanthine 5'-monophosphate + NADH + H+ in the cytosol. 6-thioinosine 5'-monophosphate:NAD+ oxidoreductase (EC 1.1.1.205), encoded by gvg:HMPREF0421_20943 or gvg:HMPREF0421_20803.
- H2O + ATP + L-Glutamine + 6-Thioxanthine 5'-monophosphate <=> 6-Thioguanosine monophosphate + PPi + AMP + L-Glutamate + 3 H+ in the cytosol. 6-Thioxanthine 5'-Monophosphate:L-Glutamine Amido-Ligase (Amp-Forming) (EC 6.3.5.2), encoded by gvh:HMPREF9231_0973.
- Thioguanine + PRPP <=> 6-Thioguanosine monophosphate + PPi + H+ in the cytosol. 6-Thioguanosine Monophosphate:Diphosphate Phospho-D-Ribosyltransferase (EC 2.4.2.8), encoded by gvg:HMPREF0421_20441.